A KEGG organism pathway
Organism: Pseudomonas hefeiensis (Prokaryotes > Bacteria > other Gammaproteobacteria > Pseudomonas)
Derived from the reference map by orthology, which does not show that the pathway is active here.

Reaction sequence 1:
1. D-Fructose 6-phosphate => D-Glucosamine 6-phosphate. L-Glutamine + D-Fructose 6-phosphate <=> L-Glutamate + D-Glucosamine 6-phosphate (R00768, EC 2.6.1.16). Catalysed by glutamine---fructose-6-phosphate transaminase (isomerizing): glmS (PSH57_29020).
2. D-Glucosamine 6-phosphate => alpha-D-Glucosamine 1-phosphate. alpha-D-Glucosamine 1-phosphate <=> D-Glucosamine 6-phosphate (R02060, EC 5.4.2.10). Catalysed by phosphoglucosamine mutase: glmM (PSH57_04075).
3. alpha-D-Glucosamine 1-phosphate => N-Acetyl-alpha-D-glucosamine 1-phosphate. Acetyl-CoA + alpha-D-Glucosamine 1-phosphate <=> CoA + N-Acetyl-alpha-D-glucosamine 1-phosphate (R05332, EC 2.3.1.157). Catalysed by bifunctional UDP-N-acetylglucosamine pyrophosphorylase / glucosamine-1-phosphate N-acetyltransferase: glmU (PSH57_29030).
4. N-Acetyl-alpha-D-glucosamine 1-phosphate => UDP-N-acetyl-alpha-D-glucosamine. UTP + N-Acetyl-alpha-D-glucosamine 1-phosphate <=> Diphosphate + UDP-N-acetyl-alpha-D-glucosamine (R00416, EC 2.7.7.23). Catalysed by bifunctional UDP-N-acetylglucosamine pyrophosphorylase / glucosamine-1-phosphate N-acetyltransferase: glmU.
5. UDP-N-acetyl-alpha-D-glucosamine => UDP-N-acetyl-3-(1-carboxyvinyl)-D-glucosamine. Phosphoenolpyruvate + UDP-N-acetyl-alpha-D-glucosamine <=> UDP-N-acetyl-3-(1-carboxyvinyl)-D-glucosamine + Orthophosphate (R00660, EC 2.5.1.7). Catalysed by UDP-N-acetylglucosamine 1-carboxyvinyltransferase: murA (PSH57_04500).
6. UDP-N-acetyl-3-(1-carboxyvinyl)-D-glucosamine => UDP-N-acetylmuramate. UDP-N-acetylmuramate + NAD+ <=> UDP-N-acetyl-3-(1-carboxyvinyl)-D-glucosamine + NADH + H+ (R03191, EC 1.3.1.98). Catalysed by UDP-N-acetylmuramate dehydrogenase: murB (PSH57_07985). Alternatively: UDP-N-acetylmuramate + NADP+ <=> UDP-N-acetyl-3-(1-carboxyvinyl)-D-glucosamine + NADPH + H+ (R03192, EC 1.3.1.98). Catalysed by UDP-N-acetylmuramate dehydrogenase: murB.

Reaction sequence 2:
1. UDP-N-acetyl-alpha-D-glucosamine => UDP-N-acetyl-2-amino-2-deoxy-D-glucuronate. UDP-N-acetyl-alpha-D-glucosamine + 2 NAD+ + H2O <=> UDP-N-acetyl-2-amino-2-deoxy-D-glucuronate + 2 NADH + 2 H+ (R00421, EC 1.1.1.136). Catalysed by UDP-N-acetyl-D-glucosamine dehydrogenase: wbpA (PSH57_20445).
2. UDP-N-acetyl-2-amino-2-deoxy-D-glucuronate => UDP-2-acetamido-2-deoxy-alpha-D-ribo-hex-3-uluronate. UDP-N-acetyl-2-amino-2-deoxy-D-glucuronate + NAD+ <=> UDP-2-acetamido-2-deoxy-alpha-D-ribo-hex-3-uluronate + NADH + H+ (R10140, EC 1.1.1.335). Catalysed by UDP-N-acetyl-2-amino-2-deoxyglucuronate dehydrogenase: wbpB (PSH57_20440).
3. UDP-2-acetamido-2-deoxy-alpha-D-ribo-hex-3-uluronate => UDP-2-acetamido-3-amino-2,3-dideoxy-alpha-D-glucuronate. UDP-2-acetamido-2-deoxy-alpha-D-ribo-hex-3-uluronate + L-Glutamate <=> UDP-2-acetamido-3-amino-2,3-dideoxy-alpha-D-glucuronate + 2-Oxoglutarate (R10141, EC 2.6.1.98). Catalysed by UDP-2-acetamido-2-deoxy-ribo-hexuluronate aminotransferase: PSH57_20425.
4. UDP-2-acetamido-3-amino-2,3-dideoxy-alpha-D-glucuronate => UDP-2,3-diacetamido-2,3-dideoxy-alpha-D-glucuronate. Acetyl-CoA + UDP-2-acetamido-3-amino-2,3-dideoxy-alpha-D-glucuronate <=> CoA + UDP-2,3-diacetamido-2,3-dideoxy-alpha-D-glucuronate (R10100, EC 2.3.1.201). Catalysed by UDP-2-acetamido-3-amino-2,3-dideoxy-glucuronate N-acetyltransferase: wbpD (PSH57_20430).
5. UDP-2,3-diacetamido-2,3-dideoxy-alpha-D-glucuronate <=> UDP-2,3-diacetamido-2,3-dideoxy-alpha-D-mannuronate (R09600, EC 5.1.3.23). Catalysed by UDP-GlcNAc3NAcA epimerase: wecB (PSH57_20390).

Reaction sequence 3:
1. D-Ribulose 5-phosphate => D-Arabinose 5-phosphate. D-Arabinose 5-phosphate <=> D-Ribulose 5-phosphate (R01530, EC 5.3.1.13). Catalysed by arabinose-5-phosphate isomerase: PSH57_04465.
2. D-Arabinose 5-phosphate => 3-Deoxy-D-manno-octulosonate 8-phosphate. 3-Deoxy-D-manno-octulosonate 8-phosphate + Orthophosphate <=> Phosphoenolpyruvate + D-Arabinose 5-phosphate + H2O (R03254, EC 2.5.1.55). Catalysed by 2-dehydro-3-deoxyphosphooctonate aldolase (KDO 8-P synthase): kdsA (PSH57_23025).
3. 3-Deoxy-D-manno-octulosonate 8-phosphate => 3-Deoxy-D-manno-octulosonate. 3-Deoxy-D-manno-octulosonate 8-phosphate + H2O <=> 3-Deoxy-D-manno-octulosonate + Orthophosphate (R03350, EC 3.1.3.45). Catalysed by 3-deoxy-D-manno-octulosonate 8-phosphate phosphatase (KDO 8-P phosphatase): PSH57_04460.
4. 3-Deoxy-D-manno-octulosonate => CMP-3-deoxy-D-manno-octulosonate. CTP + 3-Deoxy-D-manno-octulosonate <=> Diphosphate + CMP-3-deoxy-D-manno-octulosonate (R03351, EC 2.7.7.38). Catalysed by 3-deoxy-manno-octulosonate cytidylyltransferase (CMP-KDO synthetase): kdsB (PSH57_07975).

Reaction sequence 4:
1. D-Glucose 1-phosphate => dTDP-glucose. dTTP + D-Glucose 1-phosphate <=> Diphosphate + dTDP-glucose (R02328, EC 2.7.7.24). Catalysed by glucose-1-phosphate thymidylyltransferase: rfbA (PSH57_01585).
2. dTDP-glucose => dTDP-4-oxo-6-deoxy-D-glucose. dTDP-glucose <=> dTDP-4-oxo-6-deoxy-D-glucose + H2O (R06513, EC 4.2.1.46). Catalysed by dTDP-glucose 4,6-dehydratase: rfbB (PSH57_01590).
3. dTDP-4-oxo-6-deoxy-D-glucose <=> dTDP-4-dehydro-beta-L-rhamnose (R06514, EC 5.1.3.13). Catalysed by dTDP-4-dehydrorhamnose 3,5-epimerase: rfbC (PSH57_01580), rfbC (PSH57_20975).
4. dTDP-4-dehydro-beta-L-rhamnose => dTDP-L-rhamnose. dTDP-L-rhamnose + NADP+ <=> dTDP-4-dehydro-beta-L-rhamnose + NADPH + H+ (R02777, EC 1.1.1.133). Catalysed by dTDP-4-dehydrorhamnose reductase: rfbD (PSH57_01575), PSH57_25670.

Reaction sequence 5:
1. 1,6-Anhydro-N-acetyl-beta-muramate => N-Acetylmuramic acid 6-phosphate. ATP + 1,6-Anhydro-N-acetyl-beta-muramate + H2O <=> ADP + N-Acetylmuramic acid 6-phosphate (R12755, EC 2.7.1.170). Catalysed by anhydro-N-acetylmuramic acid kinase: PSH57_26065.
2. N-Acetylmuramic acid 6-phosphate => N-Acetylmuramate. N-Acetylmuramic acid 6-phosphate + H2O <=> N-Acetylmuramate + Orthophosphate (R11785, EC 3.1.3.105). Catalysed by N-acetyl-D-muramate 6-phosphate phosphatase: mupP (PSH57_20520).
3. N-Acetylmuramate => N-Acetylmuramic acid alpha-1-phosphate. N-Acetylmuramate + ATP <=> N-Acetylmuramic acid alpha-1-phosphate + ADP (R11024, EC 2.7.1.221). Catalysed by N-acetylmuramate 1-kinase: PSH57_26215.
4. N-Acetylmuramic acid alpha-1-phosphate => UDP-N-acetylmuramate. N-Acetylmuramic acid alpha-1-phosphate + UTP <=> UDP-N-acetylmuramate + Diphosphate (R11025, EC 2.7.7.99). Catalysed by N-acetyl-alpha-D-muramate 1-phosphate uridylyltransferase: PSH57_26210.

Reaction sequence 6:
1. alpha-D-Glucose => alpha-D-Glucose 6-phosphate. ATP + alpha-D-Glucose <=> ADP + alpha-D-Glucose 6-phosphate (R01786, EC 2.7.1.2). Catalysed by glucokinase: PSH57_22380.
2. alpha-D-Glucose 6-phosphate => D-Glucose 1-phosphate. D-Glucose 1-phosphate <=> alpha-D-Glucose 6-phosphate (R00959, EC 5.4.2.2). Catalysed by phosphoglucomutase: pgm (PSH57_14380).
3. D-Glucose 1-phosphate => UDP-glucose. UTP + D-Glucose 1-phosphate <=> Diphosphate + UDP-glucose (R00289, EC 2.7.7.9). Catalysed by UTP--glucose-1-phosphate uridylyltransferase: galU (PSH57_16815).

Reaction sequence 7:
1. UDP-N-acetyl-alpha-D-glucosamine => UDP-2-acetamido-4-dehydro-2,6-dideoxyglucose. UDP-N-acetyl-alpha-D-glucosamine <=> UDP-2-acetamido-4-dehydro-2,6-dideoxyglucose + H2O (R10266, EC 4.2.1.135). Catalysed by UDP-N-acetylglucosamine 4,6-dehydratase: PSH57_20370.
2. UDP-2-acetamido-4-dehydro-2,6-dideoxyglucose => UDP-2-acetamido-2,6-dideoxy-alpha-D-glucose. UDP-2-acetamido-4-dehydro-2,6-dideoxyglucose + NADPH + H+ <=> UDP-2-acetamido-2,6-dideoxy-alpha-D-glucose + NADP+ (R12556, EC 1.1.1.426). Catalysed by UDP-N-acetyl-alpha-D-quinovosamine dehydrogenase: PSH57_20380. Alternatively: UDP-2-acetamido-4-dehydro-2,6-dideoxyglucose + NADH + H+ <=> UDP-2-acetamido-2,6-dideoxy-alpha-D-glucose + NAD+ (R12760, EC 1.1.1.426). Catalysed by UDP-N-acetyl-alpha-D-quinovosamine dehydrogenase: PSH57_20380.

Reaction sequence 8:
1. GDP-mannose => GDP-4-dehydro-6-deoxy-D-mannose. GDP-mannose <=> GDP-4-dehydro-6-deoxy-D-mannose + H2O (R00888, EC 4.2.1.47). Catalysed by GDPmannose 4,6-dehydratase: gmd (PSH57_28920).
2. GDP-4-dehydro-6-deoxy-D-mannose => GDP-6-deoxy-D-mannose. GDP-6-deoxy-D-mannose + NAD+ <=> GDP-4-dehydro-6-deoxy-D-mannose + NADH + H+ (R03397, EC 1.1.1.281). Catalysed by GDP-4-dehydro-6-deoxy-D-mannose reductase: PSH57_28915. Alternatively: GDP-6-deoxy-D-mannose + NADP+ <=> GDP-4-dehydro-6-deoxy-D-mannose + NADPH + H+ (R03399, EC 1.1.1.281). Catalysed by GDP-4-dehydro-6-deoxy-D-mannose reductase: PSH57_28915.

Reaction sequence 9:
1. UDP-glucose => UDP-glucuronate. UDP-glucose + H2O + 2 NAD+ <=> UDP-glucuronate + 2 NADH + 2 H+ (R00286, EC 1.1.1.22). Catalysed by UDPglucose 6-dehydrogenase: PSH57_14760, PSH57_19060.
2. UDP-glucuronate <=> UDP-D-galacturonate (R01385, EC 5.1.3.6). Catalysed by UDP-glucuronate 4-epimerase: PSH57_19065.

Reaction sequence 10 (genes listed for only part of it):
1. Sedoheptulose 7-phosphate <=> D-glycero-beta-D-manno-Heptose 7-phosphate (R05645, EC 5.3.1.28). Catalysed by D-sedoheptulose 7-phosphate isomerase: PSH57_04990.
2. D-glycero-beta-D-manno-Heptose 7-phosphate => D-glycero-beta-D-manno-Heptose 1,7-bisphosphate. ATP + D-glycero-beta-D-manno-Heptose 7-phosphate <=> ADP + D-glycero-beta-D-manno-Heptose 1,7-bisphosphate (R05646, EC 2.7.1.167). Catalysed by D-beta-D-heptose 7-phosphate kinase / D-beta-D-heptose 1-phosphate adenosyltransferase: hldE (PSH57_02615).
3. D-glycero-beta-D-manno-Heptose 1,7-bisphosphate => D-glycero-beta-D-manno-Heptose 1-phosphate. D-glycero-beta-D-manno-Heptose 1,7-bisphosphate + H2O <=> D-glycero-beta-D-manno-Heptose 1-phosphate + Orthophosphate (R05647, EC 3.1.3.82). Catalysed by D-glycero-D-manno-heptose 1,7-bisphosphate phosphatase: gmhB (PSH57_00040).
4. D-glycero-beta-D-manno-Heptose 1-phosphate => ADP-D-glycero-beta-D-manno-heptose. ATP + D-glycero-beta-D-manno-Heptose 1-phosphate <=> Diphosphate + ADP-D-glycero-beta-D-manno-heptose (R05644, EC 2.7.7.70). Catalysed by D-beta-D-heptose 7-phosphate kinase / D-beta-D-heptose 1-phosphate adenosyltransferase: hldE.
5. ADP-D-glycero-beta-D-manno-heptose => ADP-L-glycero-beta-D-manno-heptose. Reaction R05176. No gene is listed for this step.

Reaction sequence 11 (genes listed for only part of it):
1. D-Glucose 1-phosphate => CDP-glucose. CTP + D-Glucose 1-phosphate <=> Diphosphate + CDP-glucose (R00956, EC 2.7.7.33). Catalysed by glucose-1-phosphate cytidylyltransferase: rfbF (PSH57_20985).
2. CDP-glucose => CDP-4-dehydro-6-deoxy-D-glucose. CDP-glucose <=> CDP-4-dehydro-6-deoxy-D-glucose + H2O (R02426, EC 4.2.1.45). Catalysed by CDP-glucose 4,6-dehydratase: rfbG (PSH57_20980).
3. CDP-4-dehydro-6-deoxy-D-glucose => CDP-4-dehydro-3,6-dideoxy-D-glucose. CDP-4-dehydro-3,6-dideoxy-D-glucose + NAD+ + H2O <=> CDP-4-dehydro-6-deoxy-D-glucose + NADH + H+ (R03391, EC 1.17.1.1). Catalysed by CDP-4-dehydro-6-deoxyglucose reductase, E3: PSH57_27725. Alternatively: CDP-4-dehydro-3,6-dideoxy-D-glucose + NADP+ + H2O <=> CDP-4-dehydro-6-deoxy-D-glucose + NADPH + H+ (R03392, EC 1.17.1.1). Catalysed by CDP-4-dehydro-6-deoxyglucose reductase, E3: PSH57_27725.
4. CDP-4-dehydro-3,6-dideoxy-D-glucose => CDP-abequose. Reaction R08711. No gene is listed for this step.

Reaction sequence 12 (genes listed for only part of it):
1. D-Fructose 6-phosphate <=> D-Mannose 6-phosphate. D-Mannose 6-phosphate <=> D-Fructose 6-phosphate (R00772, EC 5.3.1.8). Catalysed by mannose-1-phosphate guanylyltransferase / mannose-6-phosphate isomerase: PSH57_05170.
2. D-Mannose 6-phosphate => D-Mannose 1-phosphate. Reaction R01818. No gene is listed for this step.
3. D-Mannose 1-phosphate => GDP-mannose. GTP + D-Mannose 1-phosphate <=> Diphosphate + GDP-mannose (R00885, EC 2.7.7.13). Catalysed by mannose-1-phosphate guanylyltransferase / mannose-6-phosphate isomerase: PSH57_05170.
4. GDP-mannose => GDP-4-dehydro-6-deoxy-D-mannose. Reaction R00888 (gmd), as in step 1 of reaction sequence 8.
5. GDP-4-dehydro-6-deoxy-D-mannose => GDP-4-amino-4,6-dideoxy-alpha-D-mannose. Reaction R10460. No gene is listed for this step.

Reaction sequence 13 (genes listed for only part of it):
1. Sedoheptulose 7-phosphate <=> D-glycero-alpha-D-manno-Heptose 7-phosphate (R09769, EC 5.3.1.28). Catalysed by D-sedoheptulose 7-phosphate isomerase: PSH57_04990.
2. D-glycero-alpha-D-manno-Heptose 7-phosphate => D-glycero-alpha-D-manno-Heptose 1,7-bisphosphate. Reaction R09770. No gene is listed for this step.
3. D-glycero-alpha-D-manno-Heptose 1,7-bisphosphate => D-glycero-alpha-D-manno-Heptose 1-phosphate. D-glycero-alpha-D-manno-Heptose 1,7-bisphosphate + H2O <=> D-glycero-alpha-D-manno-Heptose 1-phosphate + Orthophosphate (R09771, EC 3.1.3.83). Catalysed by D-glycero-D-manno-heptose 1,7-bisphosphate phosphatase: gmhB.
4. D-glycero-alpha-D-manno-Heptose 1-phosphate => GDP-D-glycero-alpha-D-manno-heptose. Reaction R09772. No gene is listed for this step.

Further reactions:
UDP-N-acetyl-alpha-D-glucosamine => UDP-2-acetamido-2,6-dideoxy-beta-L-arabino-hexos-4-ulose. UDP-N-acetyl-alpha-D-glucosamine <=> UDP-2-acetamido-2,6-dideoxy-beta-L-arabino-hexos-4-ulose + H2O (R09697, EC 4.2.1.115). Catalysed by UDP-N-acetylglucosamine 4,6-dehydratase: pseB (PSH57_20950).
Pseudaminic acid => CMP-pseudaminic acid. Pseudaminic acid + CTP <=> CMP-pseudaminic acid + Diphosphate (R09843, EC 2.7.7.81). Catalysed by pseudaminic acid cytidylyltransferase: pseF (PSH57_20940).
UDP-N-acetyl-alpha-D-glucosamine <=> UDP-N-acetyl-D-mannosamine (R00420, EC 5.1.3.14). Catalysed by UDP-N-acetylglucosamine 2-epimerase (non-hydrolysing): wecB (PSH57_15940).
UDP-glucose <=> UDP-alpha-D-galactose (R00291, EC 5.1.3.2). Catalysed by UDP-glucose 4-epimerase: PSH57_25665.
UDP-2,3-diacetamido-2,3-dideoxy-alpha-D-mannuronate <=> UDP-2,3-dideoxy-2-acetamido-3-acetamidino-alpha-D-mannuronic acid (R12586). Catalysed by aminotransferase: PSH57_20400.
GDP-mannose => GDP-D-mannuronate. GDP-mannose + H2O + 2 NAD+ <=> GDP-D-mannuronate + 2 NADH + 2 H+ (R00880, EC 1.1.1.132). Catalysed by GDP-mannose 6-dehydrogenase: PSH57_05225.
alpha-D-Glucose 6-phosphate <=> D-Fructose 6-phosphate (R13199, EC 5.3.1.9). Catalysed by glucose-6-phosphate isomerase: pgi (PSH57_24425).
N-Acetyl-D-glucosamine => N-Acetyl-alpha-D-glucosamine 1-phosphate. N-Acetyl-D-glucosamine + ATP <=> N-Acetyl-alpha-D-glucosamine 1-phosphate + ADP (R08968, EC 2.7.1.162, 2.7.1.-). Catalysed by N-acetylmuramate 1-kinase: PSH57_26215.
D-Fructose => D-Fructose 6-phosphate. ATP + D-Fructose <=> ADP + D-Fructose 6-phosphate (R00760, EC 2.7.1.4). Catalysed by fructokinase: PSH57_14055.

The pathway described above: Biosynthesis of nucleotide sugars - Pseudomonas hefeiensis
KEGG pathway phef01250
Class: Pathway map

Modules complete in this genome:
CMP-KDO biosynthesis, ribulose-5P => CMP-KDO (M00063)
UDP-Glc biosynthesis, Glc => UDP-Glc (M00549)
dTDP-L-Rha biosynthesis, Glc-1P => dTDP-L-Rha (M00793)
UDP-GlcNAc biosynthesis, prokaryotes, Fru-6P => UDP-GlcNAc (M00909)
UDP-MurNAc biosynthesis, Fru-6P => UDP-MurNAc (M00995)
UDP-GlcA/GalA biosynthesis, UDP-Glc => UDP-GlcA => UDP-GalA (M00999)
UDP-ManNAc3NAcA biosynthesis, UDP-GlcNAc => UDP-ManNAc3NAcA (M01035)
UDP-QuiNAc biosynthesis, UDP-GlcNAc => UDP-QuiNAc (M01009)
UDP-MurNAc biosynthesis, anhMurNAc => UDP-MurNAc (M00996)
GDP-D-Rha biosynthesis, GDP-Man => GDP-D-Rha (M01018)
